One subsystem of 883081.3 (emmamglass/ProbioticsAndWomensHealth), a genome-scale metabolic model of Alloiococcus otitis ATCC 51267: 7 reactions and 4 genes.
The model file names no subsystems; reactions are grouped by the subsystem or pathway that their identifiers have in BiGG, VMH, KEGG or MetaCyc, so a group may be only a fragment of its pathway.
Gene identifiers with a prefix, such as too:C7K38_09665, appear to be sequence matches in KEGG and can belong to other species.

1. Chloroacetaldehyde:NAD+ oxidoreductase, EC 1.2.1.-, 1.2.1.3
   2-Chloroethanal + H2O + NAD <-> Chloroacetic acid + NADH + 2 H+  (cytosol)
   Genes: too:C7K38_09665

2. Reduced Ferredoxin:Acetylene Oxidoreductase (Atp-Hydrolysing), EC 1.18.6.1
   Ethyne + H2O + ATP + H+ + Reducedferredoxin <-> Ethylene + ADP + Phosphate + Oxidizedferredoxin  (cytosol)
   Genes: mmq:MmarC5_1528

3. cis-1,3-Dichloropropene chlorohydrolase, EC 3.8.1.5
   cis-1,3-Dichloropropene + H2O <-> cis-3-Chloro-2-propene-1-ol + H+ + Cl-  (cytosol)
   Genes: dia:Dtpsy_1592

4. 1,2-Dichloroethane halidohydrolase, EC 3.8.1.5
   Dutch liquid + H2O <-> 2-Chloroethanol + H+ + Cl-  (cytosol)
   Genes: dia:Dtpsy_1592

5. trans-1,3-Dichloropropene chlorohydrolase, EC 3.8.1.5
   trans-1,3-Dichloropropene + H2O <-> trans-3-Chloro-2-propene-1-ol + H+ + Cl-  (cytosol)
   Genes: dia:Dtpsy_1592

6. cis-3-Chloro-2-propene-1-ol:NAD+ oxidoreductase, EC 1.1.1.1
   NAD + cis-3-Chloro-2-propene-1-ol <-> NADH + H+ + cis-3-Chloroallyl aldehyde  (cytosol)
   Genes: thl:TEH_10190

7. rxn06890, EC 1.2.1.3
   cis-3-Chloroallyl aldehyde + H2O -> cis-3-Chloroacrylic acid + 3 H+  (cytosol)
   Genes: too:C7K38_09665

Subsystem: Chloroalkane and chloroalkene degradation